# beta-Lactam resistance - Corynebacterium pseudotuberculosis C231
KEGG pathway cpq01501
Organism: Corynebacterium pseudotuberculosis C231 (Prokaryotes > Bacteria > Actinomycetota > Corynebacterium)
Genes are placed on KEGG's reference pathway by orthology. The organism may not use every step.
Class: Human Diseases > Drug resistance: antimicrobial

[Interactions and regulation (reference wiring, genes placed by orthology)]
Key: -> activation, -| inhibition, => induced expression, =| repressed expression, --- binding, -+- dissociation, ..> indirect effect, -/- lost interaction, ... state change.
beta-Lactam antibiotics -| CPC231_07060 [ftsI]
beta-Lactam antibiotics -> CPC231_03815 [oppA] group (CPC231_03815 [oppA], CPC231_03820 [oppB], CPC231_03825 [oppC], CPC231_03830 [oppF]) (indirect effect)
CPC231_03815 [oppA] group -> CPC231_09770 [nagZ] (indirect effect)

[Genes]
CPC231_09770: glycoside hydrolase family 3 protein [K01207; EC 3.2.1.52]
CPC231_03815: ABC transporter substrate-binding protein [K15580]
CPC231_03820: ABC transporter permease subunit [K15581]
CPC231_03825: ABC transporter permease subunit [K15582]
CPC231_03830: dipeptide ABC transporter ATP-binding protein [K10823, K15583]
CPC231_07060: penicillin-binding protein 2 [K03587; EC 3.4.16.4]
